# Cardiolipin Biosynthesis CL(14:0/15:0/15:0/16:0) (SMP0096419, PW097442)

Organism: Drosophila melanogaster
Category: Metabolite Pathway / Metabolic

## Description
Cardiolipin (CL) is an important component of the inner mitochondrial membrane where it constitutes about 20% of the total lipid composition. It is essential for the optimal function of numerous enzymes that are involved in mitochondrial energy metabolism (Wikipedia). Cardiolipin biosynthesis occurs mainly in the mitochondria, but there also exists an alternative synthesis route for CDP-diacylglycerol that takes place in the endoplasmic reticulum. This second route may supplement this pathway. All membrane-localized enzymes are coloured dark green in the image. First, dihydroxyacetone phosphate (or glycerone phosphate) from glycolysis is used by the cytosolic enzyme glycerol-3-phosphate dehydrogenase [NAD(+)] to synthesize sn-glycerol 3-phosphate. Second, the mitochondrial outer membrane enzyme glycerol-3-phosphate acyltransferase esterifies an acyl-group to the sn-1 position of sn-glycerol 3-phosphate to form 1-acyl-sn-glycerol 3-phosphate (lysophosphatidic acid or LPA). Third, the enzyme 1-acyl-sn-glycerol-3-phosphate acyltransferase converts LPA into phosphatidic acid (PA or 1,2-diacyl-sn-glycerol 3-phosphate) by esterifying an acyl-group to the sn-2 position of the glycerol backbone. PA is then transferred to the inner mitochondrial membrane to continue cardiolipin synthesis. Fourth, magnesium-dependent phosphatidate cytidylyltransferase catalyzes the conversion of PA into CDP-diacylglycerol. Fifth, CDP-diacylglycerol--glycerol-3-phosphate 3-phosphatidyltransferase synthesizes phosphatidylglycerophosphate (PGP). Sixth, phosphatidylglycerophosphatase and protein-tyrosine phosphatase dephosphorylates PGP to form phosphatidylglycerol (PG). Last, cardiolipin synthase catalyzes the synthesis of cardiolipin by transferring a phosphatidyl group from a second CDP-diacylglycerol to PG. It requires a divalent metal cation cofactor.

## Reactions and transport
1. NADH + Dihydroxyacetone phosphate + Hydrogen Ion => NAD + Glycerol 3-phosphate; catalyst: Glycerol-3-phosphate dehydrogenase [NAD(+)], cytoplasmic (Gpdh)
2. Tetradecanoyl-CoA + Glycerol 3-phosphate => Coenzyme A + LPA(14:0/0:0); catalyst: BcDNA.GH07066 (mino)
3. Pentadecanoyl-CoA + LPA(14:0/0:0) => Coenzyme A + PA(14:0/15:0); catalyst: 1-acyl-sn-glycerol-3-phosphate acyltransferase (Agpat1)
4. Transport: PA(14:0/15:0) [Mitochondrial Outer Membrane] => PA(14:0/15:0) [Mitochondrial Inner Membrane]
5. Cytidine triphosphate + PA(14:0/15:0) => CDP-DG(14:0/15:0) + Pyrophosphate; catalyst: Phosphatidate cytidylyltransferase (CdsA-RA); EC 2.7.7.41
6. CDP-DG(14:0/15:0) + Glycerol 3-phosphate => Cytidine monophosphate + PGP(14:0/15:0); catalyst: CDP-diacylglycerol--glycerol-3-phosphate 3-phosphatidyltransferase (PL D); EC 2.7.8.5
7. Water + PGP(14:0/15:0) => PG(14:0/15:0) + Phosphate; catalyst: Phosphatidylglycerophosphatase and protein-tyrosine phosphatase 1 (PTPMT1)
8. PG(14:0/15:0) + CDP-DG(15:0/16:0) => Cytidine monophosphate + CL(14:0/15:0/15:0/16:0); catalyst: Probable cardiolipin synthase (CMP-forming) (CLS)

## Linked pathways
Glycolysis via Dihydroxyacetone phosphate

## Proteins
Phosphatidate cytidylyltransferase (CdsA-RA, B6IDT4); BcDNA.GH07066 (mino, Q9Y137); 1-acyl-sn-glycerol-3-phosphate acyltransferase (Agpat1, Q9VYJ4); Glycerol-3-phosphate dehydrogenase [NAD(+)], cytoplasmic (Gpdh, Q9VML0); CDP-diacylglycerol--glycerol-3-phosphate 3-phosphatidyltransferase (PL D, Q9VE36); Phosphatidylglycerophosphatase and protein-tyrosine phosphatase 1 (PTPMT1, Q9VCI6); Probable cardiolipin synthase (CMP-forming) (CLS, Q9VBN4)

## Metabolites
CDP-DG(14:0/15:0); CDP-DG(15:0/16:0); CL(14:0/15:0/15:0/16:0); Coenzyme A; Cytidine monophosphate; Cytidine triphosphate; Dihydroxyacetone phosphate; Glycerol 3-phosphate; Hydrogen Ion; LPA(14:0/0:0); NAD; NADH; PA(14:0/15:0); PG(14:0/15:0); PGP(14:0/15:0); Pentadecanoyl-CoA; Phosphate; Pyrophosphate; Tetradecanoyl-CoA; Water

## References
PMID 21676256, PMID 22409430, PMID 21985965, PMID 10731132, PMID 12537568, PMID 12537572